Lipoic acid metabolism in Komagataella pastoris
Subsystem of Pichia pastoris genome-scale metabolic model (pkocabas80/iPichia2), a genome-scale metabolic model of Komagataella pastoris. It holds 6 reactions and 3 genes.

- octanoyl-acp + apoprotein -> h+ + acyl carrier protein + enzyme n6-(octanoyl)lysine in the mitochondria. octanoyl-[acp]:protein N6-octanoyltransferase (EC 2.3.1.181), encoded by COBRAProtein65 [PAS_chr1-1_0243]. Closed in the default model.
- 2 s-adenosyl-l-methionine + enzyme n6-(octanoyl)lysine + 2 sulfur -> lipoamide + 2 l-methionine + 2 5'-deoxyadenosine in the mitochondria. protein N6-(octanoyl)lysine:sulfur sulfurtransferase (EC 2.8.1.8), encoded by COBRAProtein239 [PAS_chr1-4_0425]. Closed in the default model.
- 2 s-adenosyl-l-methionine + octanoyl-acp + 2 sulfur -> 2 l-methionine + 2 5'-deoxyadenosine + lipoyl-[acp] in the mitochondria. octanoyl-[acp]:sulfur sulfurtransferase (EC 2.8.1.8), encoded by COBRAProtein239 [PAS_chr1-4_0425]. Closed in the default model.
- apoprotein + lipoyl-[acp] -> acyl carrier protein + lipoamide in the mitochondria. lipoyl-[acp]:protein N6-lipoyltransferase (EC 2.3.1.181), encoded by COBRAProtein65 [PAS_chr1-1_0243]. Closed in the default model.
- h+ + atp + lipoate -> diphosphate + lipoyl-amp in the cytosol. ATP:lipoate adenylyltransferase (EC 2.7.7.63), encoded by COBRAProtein966 [PAS_chr4_0691]. Closed in the default model.
- lipoyl-amp + apoprotein -> 2 h+ + amp + protein n6-(lipoyl)lysine in the cytosol. lipoate protein ligase (EC 2.7.7.63), encoded by COBRAProtein966 [PAS_chr4_0691]. Closed in the default model.